A KEGG organism pathway
Organism: Acinetobacter sp. Z1 (Prokaryotes > Bacteria > other Gammaproteobacteria > Acinetobacter)
Genes are placed on KEGG's reference pathway by orthology. The organism may not use every step.
Only part of this genome's gene assignments is listed here.

[Reactions]
- Acetyl-CoA => Malonyl-CoA. ATP + Acetyl-CoA + HCO3- <=> ADP + Orthophosphate + Malonyl-CoA (R00742, EC 6.4.1.2). Catalysed by acetyl-CoA carboxylase, biotin carboxylase subunit: accC (NGC85_07505); acetyl-CoA carboxylase carboxyl transferase subunit beta: accD (NGC85_03215); acetyl-CoA carboxylase biotin carboxyl carrier protein: accB (NGC85_07510).
- Succinate <=> Fumarate. Quinone + Succinate <=> Hydroquinone + Fumarate (R02164, EC 1.3.5.1). Catalysed by succinate dehydrogenase membrane anchor subunit: sdhD (NGC85_04215).
- Fumarate <=> (S)-Malate. (S)-Malate <=> Fumarate + H2O (R01082, EC 4.2.1.2). Catalysed by fumarate hydratase, class II: fumC (NGC85_07635).
- Phosphoenolpyruvate => Oxaloacetate. Orthophosphate + Oxaloacetate <=> H2O + Phosphoenolpyruvate + CO2 (R00345, EC 4.1.1.31). Catalysed by phosphoenolpyruvate carboxylase: ppc (NGC85_00185).
- Succinate => Succinyl-CoA. ATP + Succinate + CoA <=> ADP + Orthophosphate + Succinyl-CoA (R00405, EC 6.2.1.5). Catalysed by succinyl-CoA synthetase alpha subunit: sucD (NGC85_04255); succinyl-CoA synthetase beta subunit: sucC (NGC85_04250).
- 2-Oxoglutarate => Isocitrate. Isocitrate + NADP+ <=> 2-Oxoglutarate + CO2 + NADPH + H+ (R00267, EC 1.1.1.42). Catalysed by isocitrate dehydrogenase: NGC85_05080.
- 10-Formyltetrahydrofolate => 5,10-Methenyltetrahydrofolate. 5,10-Methenyltetrahydrofolate + H2O <=> 10-Formyltetrahydrofolate + H+ (R01655, EC 3.5.4.9). Catalysed by methylenetetrahydrofolate dehydrogenase (NADP+) / methenyltetrahydrofolate cyclohydrolase: folD (NGC85_04730).
- 5,10-Methenyltetrahydrofolate => 5,10-Methylenetetrahydrofolate. 5,10-Methylenetetrahydrofolate + NADP+ <=> 5,10-Methenyltetrahydrofolate + NADPH (R01220, EC 1.5.1.5). Catalysed by methylenetetrahydrofolate dehydrogenase (NADP+) / methenyltetrahydrofolate cyclohydrolase: folD.
- 5,10-Methylenetetrahydrofolate => 5-Methyltetrahydrofolate. 5-Methyltetrahydrofolate + NAD+ <=> 5,10-Methylenetetrahydrofolate + NADH + H+ (R07168, EC 1.5.1.54). Catalysed by methylenetetrahydrofolate reductase (NADH): metF (NGC85_11420).
- Acetyl-CoA <=> Acetyl phosphate. Acetyl-CoA + Orthophosphate <=> CoA + Acetyl phosphate (R00230, EC 2.3.1.8). Catalysed by phosphate acetyltransferase: pta (NGC85_02585).
- Acetate => Acetyl-CoA. ATP + Acetate + CoA <=> AMP + Diphosphate + Acetyl-CoA (R00235, EC 6.2.1.1). Catalysed by acetyl-CoA synthetase: acs (NGC85_00860).

Name of this pathway: Carbon fixation pathways in prokaryotes - Acinetobacter sp. Z1
KEGG pathway acik00720
Class: Metabolism > Energy metabolism

[Modules complete in this genome]
- Phosphate acetyltransferase-acetate kinase pathway, acetyl-CoA => acetate (M00579)
